NT5074 (franciscozorrilla/melanie_screen_GEMs): Folate Metabolism
Organism: an organism or community that the file does not name
18 reactions and 19 genes.
The model file names no subsystems; reactions are grouped by the subsystem or pathway that their identifiers have in BiGG, VMH, KEGG or MetaCyc, so a group may be only a fragment of its pathway.

- 2-Amino-4-hydroxy-6-(erythro-1,2,3-trihydroxypropyl)dihydropteridine triphosphate + 3 H2O → Dihydroneopterin + 2 H+ + 3 Phosphate in the cytosol. Alkaline phosphatase  Dihydroneopterin (EC 3.1.3.1), encoded by NZ_CP050956_1_1663 or NZ_CP050956_1_3368.
- 7,8-Dihydrofolate + NADP+ ⇌ NADPH + Folate in the cytosol. Dihydrofolate reductase, encoded by NZ_CP050956_1_2263.
- 2 H+ + 5forthf c → 5,10-Methenyltetrahydrofolate + Ammonium in the cytosol. Formimidoyltransferase cyclodeaminase reversible (EC 4.3.1.4), no gene assigned.
- H2O + 5,10-Methenyltetrahydrofolate ⇌ 10-Formyltetrahydrofolate + H+ in the cytosol. Methenyltetrahydrofolate cyclohydrolase (EC 3.5.4.9), encoded by NZ_CP050956_1_2175 or NZ_CP050956_1_2741 or NZ_CP050956_1_3456.
- 5,10-Methylenetetrahydrofolate + NADP+ ⇌ 5,10-Methenyltetrahydrofolate + NADPH in the cytosol. Methylenetetrahydrofolate dehydrogenase (NADP) (EC 1.5.1.5), encoded by NZ_CP050956_1_2741.
- H2O + 5,10-Methenyltetrahydrofolate → 5-Formyltetrahydrofolate + H+ in the cytosol. Tetrahydrofolate aminomethyltransferase (EC 2.1.2.10), encoded by NZ_CP050956_1_3752.
- 5-Formyltetrahydrofolate + ATP → ADP + 5,10-Methenyltetrahydrofolate + Phosphate in the cytosol. 5 formethyltetrahydrofolate cyclo ligase (EC 6.3.3.2), encoded by NZ_CP050956_1_2726.
- 5-Formyltetrahydrofolate + L-Glutamate + H+ → 5,6,7,8-Tetrahydrofolate + N-Formyl-L-glutamate in the cytosol. 5-Formyltetrahydrofolate (EC 2.1.2.5), encoded by NZ_CP050956_1_2173.
- ATP + Formate + 5,6,7,8-Tetrahydrofolate → 10-Formyltetrahydrofolate + ADP + Phosphate in the cytosol. Formate-tetrahydrofolate ligase (EC 6.3.4.3), encoded by NZ_CP050956_1_2741 or NZ_CP050956_1_3456.
- L-Glutamate + 5forthf c ⇌ H+ + 5,6,7,8-Tetrahydrofolate + N-Formimidoyl-L-glutamate in the cytosol. Formimidoyltransferase cyclodeaminase (EC 4.3.1.4), encoded by NZ_CP050956_1_2173.
- Glycine + NAD+ + 5,6,7,8-Tetrahydrofolate → CO2 + 5,10-Methylenetetrahydrofolate + NADH + Ammonium in the cytosol. Glycine Cleavage System (EC 2.1.2.10), encoded by NZ_CP050956_1_42 or (NZ_CP050956_1_1528 and NZ_CP050956_1_42) or (NZ_CP050956_1_2839 and NZ_CP050956_1_3230) or (NZ_CP050956_1_3230 and NZ_CP050956_1_42) or (NZ_CP050956_1_1652 and NZ_CP050956_1_2839 and NZ_CP050956_1_3230).
- 5,10-Methylenetetrahydrofolate + NAD+ → 5,10-Methenyltetrahydrofolate + NADH in the cytosol. Methylenetetrahydrofolate dehydrogenase  NAD (EC 1.5.1.15), encoded by NZ_CP050956_1_2712.
- 2 H+ + 5,10-Methylenetetrahydrofolate + NADH → 5-Methyltetrahydrofolate + NAD+ in the cytosol. 5,10-methylenetetrahydrofolate reductase (NADH) (EC 1.5.1.20), encoded by NZ_CP050956_1_2902.
- H+ + 5,10-Methylenetetrahydrofolate + NADH → 5-Methyltetrahydrofolate + NAD+ in the cytosol. 5,10-methylenetetrahydrofolate reductase (NADH) (EC 1.5.1.20), encoded by NZ_CP050956_1_2902.
- 2 H+ + 5,10-Methylenetetrahydrofolate + NADPH → 5-Methyltetrahydrofolate + NADP+ in the cytosol. 5 10 methylenetetrahydrofolatereductase  NADPH (EC 1.5.1.20), encoded by NZ_CP050956_1_2902.
- Glycolaldehyde + H2O + NAD+ → Glycolate + 2 H+ + NADH in the cytosol. Glycolaldehyde dehydrogenase (EC 1.2.1.21), encoded by NZ_CP050956_1_470.
- ATP + 2 Amino 4 hydroxy 6 hydroxymethyl 7 8 dihydropteridine → AMP + H+ + 2 Amino 4 hydroxy 6 hydroxymethyl 7 8 dihydropteridine diphosphate C7H8N5O8P2 in the cytosol. 2-amino-4-hydroxy-6-hydroxymethyldihydropteridine diphosphokinase, encoded by NZ_CP050956_1_874.
- 4-Aminobenzoate + 2 Amino 4 hydroxy 6 hydroxymethyl 7 8 dihydropteridine diphosphate C7H8N5O8P2 → Dihydropteroate + Diphosphate in the cytosol. Dihydropteroate synthase (EC 2.5.1.15), encoded by NZ_CP050956_1_1870.

Genes: NZ_CP050956_1_1663, NZ_CP050956_1_3368, NZ_CP050956_1_2263, NZ_CP050956_1_1870, NZ_CP050956_1_2726, NZ_CP050956_1_2741, NZ_CP050956_1_3456, NZ_CP050956_1_470, NZ_CP050956_1_2173, NZ_CP050956_1_42, NZ_CP050956_1_1528, NZ_CP050956_1_2839, NZ_CP050956_1_3230, NZ_CP050956_1_1652, NZ_CP050956_1_874, NZ_CP050956_1_2175, NZ_CP050956_1_2712, NZ_CP050956_1_2902, NZ_CP050956_1_3752